One subsystem of NP_bin_54_pep (JianfengLiu1/Biohydrogen_GEMs_iMeta), a genome-scale metabolic model of an organism or community that the file does not name: 36 reactions.
The model file names no subsystems; reactions are grouped by the subsystem or pathway that their identifiers have in BiGG, VMH, KEGG or MetaCyc, so a group may be only a fragment of its pathway.

reaction | equation | compartment | EC | gene rule | PMID
CO2 transport via diffusion (extracellular to periplasm) | CO2 [extracellular space] <=> CO2 [periplasm] | several | - | none (spontaneous) | -
Hydrogen peroxide transport via diffusion (external) | Hydrogen peroxide [extracellular space] <=> Hydrogen peroxide [periplasm] | several | - | none (spontaneous) | -
H2O transport via diffusion (extracellular to periplasm) | H2O [extracellular space] <=> H2O [periplasm] | several | - | none (spontaneous) | -
Methanol transport via diffusion (extracellular to periplasm) | Methanol [extracellular space] <=> Methanol [periplasm] | several | - | none (spontaneous) | -
Ammonia transport via diffusion (extracellular to periplasm) | Ammonium [extracellular space] <=> Ammonium [periplasm] | several | - | none (spontaneous) | -
Oxygen transport via diffusion (extracellular to periplasm) | O2 [extracellular space] <=> O2 [periplasm] | several | - | none (spontaneous) | -
Boundary reactions, extracellular space, both ways: 4 Hydroxyphenylacetic acid C8H8O3; D-Alanyl-D-alanine; N-Acetyl-D-glucosamine(anhydrous)N-Acetylmuramic acid; Copper; L-Cysteine; D-Alanine; 1,5-Diaminopentane; Deoxyribose; D-Xylonate; Fe2+; L-Fucose; D-Galactonate; Glycerol; Hydrogen sulfide; Lipoate; L-Lysine; L-Lyxose; L-Methionine; Magnesium; Manganese; Phosphoenolpyruvate; Phosphate; Propionate (n-C3:0); L-Proline; Sulfite; Succinate; Sucrose; L-tartrate; Zinc.
Boundary reactions, extracellular space, leaves the system: N-Acetylmuramate.

Subsystem: Transport, Outer Membrane Porin